Suppl1_candida_albicans_GSMM (mohammadmirhakkak/Calbicans_LRhamnosus_EpithelialCells_Interaction): Histidine metabolism
Organism: an organism or community that the file does not name
9 reactions.
The model file names no subsystems; reactions are grouped by the subsystem or pathway that their identifiers have in BiGG, VMH, KEGG or MetaCyc, so a group may be only a fragment of its pathway.

1. beta-alanyl-N(pi)-methyl-L-histidine hydrolase;; anserine hydrolase
   H2O + anserine => beta-alanine + N(pi)-methyl-L-histidine  (cytosol)

2. rxn00201
   H2O + 4-oxoglutaramate => 2-oxoglutarate + NH3  (cytosol)

3. L-histidine:2-oxoglutarate aminotransferase
   2-oxoglutarate + L-histidine <=> L-glutamate + imidazole-pyruvate  (cytosol)

4. S-Adenosyl-L-methionine:carnosine N-methyltransferase
   S-adenosyl-L-homocysteine + anserine => S-adenosyl-L-methionine + carnosine  (cytosol)

5. Nalpha-(beta-alanyl)-L-histidine hydrolase
   H2O + carnosine => beta-alanine + L-histidine  (cytosol)

6. 1H-Imidazole-4-ethanamine:oxygen oxidoreductase (deaminating) (copper-containing)
   H2O + oxygen + histamine => H2O2 + NH3 + imidazole acetaldehyde  (cytosol)

7. Imidazole acetaldehyde:NAD+ oxidoreductase
   H2O + NAD(+) + imidazole acetaldehyde => NADH + 4-imidazoleacetate  (cytosol)

8. rxn11596
   formyl-isoglutamine => H2O + 4-Imidazolone-5-propanoate  (cytosol)

9. 3-Methylimidazole acetaldehyde:NAD+ oxidoreductase
   H2O + NAD(+) + 1-Methylimidazole-4-acetaldehyde => NADH + 1-Methyl-4-imidazoleacetic acid  (cytosol)